L-lysine degradation VI in an organism or community that the file does not name
Subsystem of output (mishakula-group/BioEMMA_article), a genome-scale metabolic model of an organism or community that the file does not name. It holds 3 reactions and 1 gene.

1. L-2-Aminoadipate-6-semialdehyde:NAD(P)+ 6-oxidoreductase, EC 1.2.1.31
   PPi + alpha-Aminoadipoyl-C6-AMP -> ATP + L-2-Aminoadipate  (cytosol)
   Genes: BJKHBEAE_03194

2. L-2-Aminoadipate-6-semialdehyde:NAD+ 6-oxidoreductase, EC 1.2.1.31
   H2O + NAD + 2-Aminoadipate 6-semialdehyde <-> 2 H+ + NADH + L-2-Aminoadipate  (cytosol)
   Genes: BJKHBEAE_03194

3. L-2-Aminoadipate-6-semialdehyde:NADP+ 6-oxidoreductase, EC 1.2.1.31
   H2O + NADP + 2-Aminoadipate 6-semialdehyde <-> 2 H+ + NADPH + L-2-Aminoadipate  (cytosol)
   Genes: BJKHBEAE_03194